One subsystem of blankName (saracardoso/Metabolic_Models), a genome-scale metabolic model of Homo sapiens: 104 reactions and 138 genes.

reaction | equation | compartment | EC | gene rule | PMID
MAR03998 | ADP + H2O => AMP + H+ + Pi | cytosol | 3.6.1.5, 3.6.1.6 | ENTPD2 or ENTPD1 or ENTPD3 or CANT1 or ENTPD5 or ENTPD8 or ENTPD4 or ENTPD6 | 11278936 Closed in the default model.
MAR04000 | ATP => cAMP + PPi | cytosol | 4.6.1.1, 4.6.1.2 | (GUCY1B1 and GUCY1A1) or GUCY2C or ADCY2 or GUCY2F or ADCY7 or ADCY4 or GUCY2D or ADCY3 or ADCY10 or GUCY1A2 or ADCY8 or NPR2 or ADCY9 or ADCY1 or NPR1 or ADCY5 or ADCY6 | 10966920, 15659711
MAR04014 | cAMP + H2O => AMP + H+ | cytosol | 3.1.4.17 | PDE4A or PDE8A or PDE6C or PDE4C or PDE10A or PDE8B or PDE4D or PDE1A or PDE1B or PDE11A or PDE6A or PDE6B or IL18BP or PDE5A or PDE6H or PDE3B or PDE1C or PDE6D or PDE9A or PDE7B or PDE3A or PDE4B or PDE6G or PDE2A or PDE7A | 10441464, 11368177, 14604994, 17324123, 3007144 Closed in the default model.
MAR04002 | 2 ADP <=> AMP + ATP | cytosol | 2.7.4.3 | AK2 or AK6 or AK1 or AK7 or AK3 or AK5 or AK9 or AK4 or AK8 or TAF9 | 16798851, 1969292, 211388, 6182143, 6244157
MAR04004 | 2 ADP => AMP + ATP | mitochondria | 2.7.4.3 | AK2 or AK6 or AK1 or AK7 or AK3 or AK5 or AK9 or AK4 or AK8 or TAF9 | 16798851, 1969292, 211388, 6182143, 6244157 Closed in the default model.
MAR04010 | AMP + H2O => adenosine + Pi | cytosol | 3.1.3.5 | ACP3 or NT5C2 or NT5C1A or NT5C3A or NT5C or NT5E or NT5C3B or RBAK or NT5C1B or NT5M or NT5C1B-RDH14 | 1550832 Closed in the default model.
MAR04012 | adenosine + ATP => ADP + AMP + H+ | cytosol | 2.7.1.20, 2.7.1.74 | ADK or DCK | 132087, 3030413, 6315069
MAR04481 | adenosine + H2O => inosine + NH3 | cytosol | 3.5.4.4 | ADA2 or ADA | 15016824
MAR04574 | inosine + Pi <=> hypoxanthine + ribose-1-phosphate | cytosol | 2.4.2.1 | PNP | 2301, 37803
MAR04519 | H2O + hypoxanthine + NAD+ => H+ + NADH + xanthine | cytosol | 1.17.1.4 | XDH | 2713424, 8248161
MAR04646 | H2O + NAD+ + xanthine => H+ + NADH + urate | cytosol | 1.17.1.4 | XDH | 11246119, 12632927 Closed in the default model.
MAR06602 | H2O2 + urate => alloxan + 2 H+ + urea | cytosol | 1.11.1.7 | PRDX6 or EPX or PXDN or PXDNL or LPO | 10600166 Closed in the default model.
MAR06605 | H2O + urate radical <=> hydroxide + urate | cytosol | - | - | 8325534
MAR06606 | ascorbate + urate radical <=> monodehydroascorbate + urate | cytosol | - | - | 8325534
MAR06611 | H2O + O2 + urate <=> 5-hydroxyisourate + H2O2 | cytosol | 1.7.3.3 | - | -
MAR06610 | 5-hydroxyisourate + H2O => allantoin + CO2 | cytosol | - | - | 8248161, 11342423
RE2591C | urate => H+ + urate radical | cytosol | 2.5.1.18 | - | 8325534 Closed in the default model.
MAR06607 | H2O + urate radical => hydroxyl radical + urate | cytosol | - | - | - Closed in the default model.
MAR04649 | H2O + O2 + xanthine => H2O2 + urate | cytosol | 1.17.3.2 | XDH | 16087479, 1643670, 16756494, 18600557, 8343533
MAR04663 | Pi + xanthosine <=> ribose-1-phosphate + xanthine | cytosol | 2.4.2.1 | PNP | 2301, 37803
MAR04651 | guanosine + Pi <=> guanine + ribose-1-phosphate | cytosol | 2.4.2.15, 2.4.2.1 | PNP | 2301, 37803
MAR04452 | GMP + PPi <=> guanine + PRPP | cytosol | 2.4.2.8 | HPRT1 | 15178494, 17081813, 7402756
MAR04518 | guanine + H2O => NH3 + xanthine | cytosol | 3.5.4.3 | GDA | 10348987, 14342518, 16742482, 4821397, 4822729, 950009 Closed in the default model.
MAR04664 | PRPP + xanthine => PPi + xanthosine-5-phosphate | cytosol | 2.4.2.22 | HPRT1 | - Closed in the default model.
MAR04046 | ATP + glutamine + H2O + xanthosine-5-phosphate => AMP + glutamate + GMP + 2 H+ + PPi | cytosol | 6.3.5.2 | GMPS | 3436958, 6260205, 8089153 Closed in the default model.
MAR04020 | ADP + GDP <=> ATP + GMP | cytosol | 2.7.4.8 | GUK1 | 8663313
MAR04419 | GMP + H+ + NADPH => IMP + NADP+ + NH3 | cytosol | 1.7.1.7 | GMPR2 or GMPR | 12009299, 12669231 Closed in the default model.
MAR04038 | FAICAR <=> H2O + IMP | cytosol | 3.5.4.10 | ATIC | 8567683, 9332377
MAR04040 | H2O + IMP + NAD+ => H+ + NADH + xanthosine-5-phosphate | cytosol | 1.1.1.205 | IMPDH1 or IMPDH2 | 4371273 Closed in the default model.
MAR04453 | ATP + NH3 + xanthosine-5-phosphate => AMP + GMP + H+ + PPi | cytosol | 6.3.4.1 | GMPS | 6260205, 6698284, 7559506, 7706277, 8089153 Closed in the default model.
MAR04449 | GMP + H2O => guanosine + Pi | cytosol | 3.1.3.5 | ACP3 or NT5C2 or NT5C1A or NT5C3A or NT5C or NT5E or NT5C3B or RBAK or NT5C1B or NT5M or NT5C1B-RDH14 | 10899995 Closed in the default model.
MAR04705 | H2O + xanthosine-5-phosphate => Pi + xanthosine | cytosol | 3.1.3.5 | ACP3 or NT5C2 or NT5C1A or NT5C3A or NT5C or NT5E or NT5C3B or RBAK or NT5C1B or NT5M or NT5C1B-RDH14 | 11690631, 17405878, 6284244, 7999131
MAR04042 | aspartate + GTP + IMP => adenylosuccinate + GDP + 2 H+ + Pi | cytosol | 6.3.4.4 | ADSS2 or ADSS1 | 1592113
MAR04412 | AMP + fumarate <=> adenylosuccinate | cytosol | 4.3.2.2 | TNRC6B or ADSL | 1872474
MAR04417 | H2O + IMP => inosine + Pi | cytosol | 3.1.3.5 | ACP3 or NT5C2 or NT5C1A or NT5C3A or NT5C or NT5E or NT5C3B or RBAK or NT5C1B or NT5M or NT5C1B-RDH14 | 11690631, 7999131 Closed in the default model.
Insosine Kinase | ATP + inosine => ADP + H+ + IMP | cytosol | - | - | - Closed in the default model.
MAR04418 | IMP + PPi => hypoxanthine + PRPP | cytosol | 2.4.2.8 | HPRT1 | 16861950 Closed in the default model.
MAR04520 | H2O + hypoxanthine + O2 => H2O2 + xanthine | cytosol | 1.17.3.2 | XDH | 11993848, 1643670, 3010873, 8343533 Closed in the default model.
MAR04709 | 2-deoxy-D-ribose-1-phosphate + hypoxanthine <=> deoxyinosine + Pi | cytosol | 2.4.2.1, 2.4.2.4 | TYMP or PNP | 2301, 37803
MAR04085 | AMP + PPi <=> adenine + PRPP | cytosol | 2.4.2.7 | APRT | 6778226, 692402
MAR04695 | 2-deoxy-D-ribose-1-phosphate + adenine <=> deoxyadenosine + Pi | cytosol | 2.4.2.1, 2.4.2.4 | TYMP or PNP | 2301, 37803
MAR04694 | deoxyadenosine + H2O => deoxyinosine + NH3 | cytosol | 3.5.4.4 | ADA2 or ADA | 12381379, 4625871, 9388
MAR09797 | adenine + H2O => hypoxanthine + NH3 | cytosol | - | - | - Closed in the default model.
MAR04406 | glutamine + H2O + PRPP => 5-phosphoribosylamine + glutamate + PPi | cytosol | 2.4.2.14 | PPAT | 447621, 8380692
MAR04799 | 5-phosphoribosylamine + ATP + glycine => ADP + GAR + H+ + Pi | cytosol | 6.3.4.13 | GART | 8299947
MAR04603 | 2-deoxy-D-ribose-1-phosphate + guanine <=> deoxyguanosine + Pi | cytosol | 2.4.2.1, 2.4.2.4 | TYMP or PNP | 2301, 37803
MAR04600 | ATP + deoxyguanosine => ADP + dGMP + H+ | cytosol | 2.7.1.113 | DGUOK | 15748706
MAR04602 | dGMP + H2O => deoxyguanosine + Pi | cytosol | 3.1.3.5 | ACP3 or NT5C2 or NT5C1A or NT5C3A or NT5C or NT5E or NT5C3B or RBAK or NT5C1B or NT5M or NT5C1B-RDH14 | 11690631, 17405878, 6284244, 7999131
MAR05353 | ADP + dGDP <=> ATP + dGMP | cytosol | 2.7.4.8 | GUK1 | 164875, 211390, 3024975, 4307347, 5552394
Adenosine Kinase | adenosine + GTP => AMP + GDP + H+ | cytosol | - | - | 16816105, 17403938 Closed in the default model.
Adenosine Kinase | adenosine + dGTP => AMP + dGDP + H+ | cytosol | - | - | 16816105, 17403938 Closed in the default model.
MAR04573 | dGDP + H+ + PEP => dGTP + pyruvate | cytosol | 2.7.1.40 | PKM or PKLR | 1009117, 7154942
MAR04570 | ADP + dGTP => ATP + dGDP | cytosol | 2.7.4.6 | NME1-NME2 or NME3 or NME4 or NME5 or NME7 or NME6 or NME1 or NME2 | 11768308, 2546816, 2832402 Closed in the default model.
MAR04081 | AMP + H2O => adenosine + Pi | extracellular | 3.1.3.5 | ACP3 or NT5C2 or NT5C1A or NT5C3A or NT5C or NT5E or NT5C3B or RBAK or NT5C1B or NT5M or NT5C1B-RDH14 | 1550832 Closed in the default model.
MAR04482 | adenosine + H2O => inosine + NH3 | extracellular | 3.5.4.4 | ADA2 or ADA | 15016824
MAR04082 | AMP + H2O => adenosine + Pi | mitochondria | 3.1.3.5 | ACP3 or NT5C2 or NT5C1A or NT5C3A or NT5C or NT5E or NT5C3B or RBAK or NT5C1B or NT5M or NT5C1B-RDH14 | 1550832 Closed in the default model.
MAR04022 | GTP => cGMP + PPi | cytosol | 4.6.1.1, 4.6.1.2 | (GUCY1B1 and GUCY1A1) or GUCY2C or ADCY2 or GUCY2F or ADCY7 or ADCY4 or GUCY2D or ADCY3 or ADCY10 or GUCY1A2 or ADCY8 or NPR2 or ADCY9 or ADCY1 or NPR1 or ADCY5 or ADCY6 | 11952099
MAR04048 | cGMP + H2O => GMP + H+ | cytosol | 3.1.4.17, 3.1.4.35 | PDE4A or PDE8A or PDE6C or PDE4C or PDE10A or PDE8B or PDE4D or PDE1A or PDE1B or PDE11A or PDE6A or PDE6B or IL18BP or PDE5A or PDE6H or PDE3B or PDE1C or PDE6D or PDE9A or PDE7B or PDE3A or PDE4B or PDE6G or PDE2A or PDE7A | 14604994 Closed in the default model.
MAR04080 | AMP + H2O => IMP + NH3 | cytosol | 3.5.4.17, 3.5.4.6 | AMPD2 or AMPD1 or AMPD3 | 12482028, 7034783 Closed in the default model.
MAR04086 | AMP + PPi <=> adenine + PRPP | extracellular | 2.4.2.7 | APRT | 6778226, 692402
MAR04134 | GDP + H2O => GMP + H+ + Pi | extracellular | 3.6.1.5, 3.6.1.6, 3.6.1.42 | ENTPD2 or ENTPD1 or ENTPD3 or CANT1 or ENTPD5 or ENTPD8 or ENTPD4 or ENTPD6 | 8529670
MAR04450 | GMP + H2O => guanosine + Pi | extracellular | 3.1.3.5 | ACP3 or NT5C2 or NT5C1A or NT5C3A or NT5C or NT5E or NT5C3B or RBAK or NT5C1B or NT5M or NT5C1B-RDH14 | 10899995
MAR04135 | ADP + GDP <=> ATP + GMP | mitochondria | 2.7.4.8 | GUK1 | 8663313
MAR04451 | ADP + GMP + H+ => ATP + guanosine | mitochondria | 2.7.1.73 | - | -
MAR04168 | GTP + H2O => GMP + H+ + PPi | cytosol | 3.6.1.19, 3.6.1.8 | ITPA | 11278832, 4310599 Closed in the default model.
MAR04171 | GDP + H+ + PEP => GTP + pyruvate | cytosol | 2.7.1.40 | PKM or PKLR | 1009117, 7154942
MAR04290 | H2O + ITP => H+ + IDP + Pi | extracellular | 3.6.1.5 | ENTPD1 or ENTPD3 or ENTPD8 | 15652174, 16752921, 17095758 Closed in the default model.
MAR04486 | glucose + ITP => glucose-6-phosphate + H+ + IDP | cytosol | 2.7.1.1 | HKDC1 or HK1 or HK2 or HK3 | 16906315, 7061426, 7150652, 8717435 Closed in the default model.
MAR04488 | fructose + ITP => fructose-6-phosphate + H+ + IDP | cytosol | 2.7.1.1 | HKDC1 or HK1 or HK2 or HK3 | 16906315, 7061426, 7150652, 8717435 Closed in the default model.
MAR04492 | ITP + mannose => H+ + IDP + mannose-6-phosphate | cytosol | 2.7.1.1 | HKDC1 or HK1 or HK2 or HK3 | 16906315, 7061426, 7150652, 8717435 Closed in the default model.
MAR04495 | glucosamine + ITP => glucosamine-6-phosphate + H+ + IDP | cytosol | 2.7.1.1 | HKDC1 or HK1 or HK2 or HK3 | 16906315, 7061426, 7150652, 8717435 Closed in the default model.
MAR04611 | ATP + thioredoxin => dATP + H2O + oxidized thioredoxin | cytosol | 1.17.4.1 | (RRM2B and TXN2 and RRM1 and RRM2) or (RRM2B and TXN and RRM1 and RRM2) | 6121703, 8074691
MAR04487 | dATP + glucose => dADP + glucose-6-phosphate + H+ | cytosol | 2.7.1.1 | HKDC1 or HK1 or HK2 or HK3 | 16906315, 7061426, 7150652, 8717435 Closed in the default model.
MAR04421 | dADP + H+ + PEP => dATP + pyruvate | cytosol | 2.7.1.40 | PKM or PKLR | 1009117, 7154942
MAR04489 | dATP + fructose => dADP + fructose-6-phosphate + H+ | cytosol | 2.7.1.1 | HKDC1 or HK1 or HK2 or HK3 | 16906315, 7061426, 7150652, 8717435 Closed in the default model.
MAR04480 | ADP + dADP => ATP + dAMP | cytosol | 2.7.4.11, 2.7.4.3 | AK2 or ACADVL or AK6 or ACOX3 or AK1 or ACADM or AK7 or AK3 or ACAD8 or AK5 or AK9 or AK4 or AK8 or ACAD9 | 11768308 Closed in the default model.
MAR04632 | dAMP + H2O => deoxyadenosine + Pi | cytosol | 3.1.3.5 | ACP3 or NT5C2 or NT5C1A or NT5C3A or NT5C or NT5E or NT5C3B or RBAK or NT5C1B or NT5M or NT5C1B-RDH14 | 11690631, 17405878, 6284244, 7999131 Closed in the default model.
MAR04493 | dATP + mannose => dADP + H+ + mannose-6-phosphate | cytosol | 2.7.1.1 | HKDC1 or HK1 or HK2 or HK3 | 16906315, 7061426, 7150652, 8717435
MAR04496 | dATP + glucosamine => dADP + glucosamine-6-phosphate + H+ | cytosol | 2.7.1.1 | HKDC1 or HK1 or HK2 or HK3 | 16906315, 7061426, 7150652, 8717435 Closed in the default model.
MAR04044 | ADP + dATP => ATP + dADP | cytosol | 2.7.4.6 | NME1-NME2 or NME3 or NME4 or NME5 or NME7 or NME6 or NME1 or NME2 | 11768308 Closed in the default model.
MAR04612 | ADP + thioredoxin => dADP + H2O + oxidized thioredoxin | cytosol | 1.17.4.1 | (RRM2B and TXN2 and RRM1 and RRM2) or (RRM2B and TXN and RRM1 and RRM2) | 6121703, 8074691
MAR04614 | GTP + thioredoxin => dGTP + H2O + oxidized thioredoxin | cytosol | 1.17.4.1 | (RRM2B and TXN2 and RRM1 and RRM2) or (RRM2B and TXN and RRM1 and RRM2) | 6121703, 8074691
MAR04615 | GDP + thioredoxin => dGDP + H2O + oxidized thioredoxin | cytosol | 1.17.4.1 | (RRM2B and TXN2 and RRM1 and RRM2) or (RRM2B and TXN and RRM1 and RRM2) | 6121703, 8074691
MAR04617 | CTP + thioredoxin => dCTP + H2O + oxidized thioredoxin | cytosol | 1.17.4.1 | (RRM2B and TXN2 and RRM1 and RRM2) or (RRM2B and TXN and RRM1 and RRM2) | 6121703, 8074691
MAR04618 | thioredoxin + UTP => dUTP + H2O + oxidized thioredoxin | cytosol | 1.17.4.1 | (RRM2B and TXN2 and RRM1 and RRM2) or (RRM2B and TXN and RRM1 and RRM2) | 6121703, 8074691
MAR04619 | CDP + thioredoxin => dCDP + H2O + oxidized thioredoxin | cytosol | 1.17.4.1 | (RRM2B and TXN2 and RRM1 and RRM2) or (RRM2B and TXN and RRM1 and RRM2) | 6121703, 8074691
MAR04621 | thioredoxin + UDP => dUDP + H2O + oxidized thioredoxin | cytosol | 1.17.4.1 | (RRM2B and TXN2 and RRM1 and RRM2) or (RRM2B and TXN and RRM1 and RRM2) | 6121703, 8074691
MAR04804 | 5-phosphoribosyl-4-carboxy-5-aminoimidazole + H+ <=> AIR + CO2 | cytosol | 4.1.1.21 | PAICS | 4772278
MAR04808 | ATP + glutamine + H2O + N-formyl-GAR => 5-phosphoribosylformylglycinamidine + ADP + glutamate + H+ + Pi | cytosol | 6.3.5.3 | PFAS | 6722784
MAR04802 | 5-phosphoribosylformylglycinamidine + ATP => ADP + AIR + 2 H+ + Pi | cytosol | 6.3.3.1 | GART | 4084560
MAR04810 | 5-phosphoribosyl-4-carboxy-5-aminoimidazole + aspartate + ATP => ADP + H+ + Pi + SAICAR | cytosol | 6.3.2.6 | PAICS | 17224163
MAR04812 | AICAR + fumarate <=> SAICAR | cytosol | 4.3.2.2 | TNRC6B or ADSL | 1872474
MAR04814 | 10-formyl-THF + AICAR <=> FAICAR + THF | cytosol | 2.1.2.3 | ATIC | 11381136
MAR05301 | GTP + uridine => GDP + H+ + UMP | cytosol | 2.7.1.48 | UCK1 or UCK2 or UCKL1 | - Closed in the default model.
MAR06603 | H2O2 + urate => alloxan + 2 H+ + urea | extracellular | 1.11.1.7 | PRDX6 or EPX or PXDN or PXDNL or LPO | 10600166 Closed in the default model.
MAR07144 | ADP-ribose + H2O => AMP + 2 H+ + ribose-5-phosphate | cytosol | 3.6.1.13, 3.6.1.53 | TRPM2 or NUDT5 or ADPRM or NUDT9 | - Closed in the default model.
MAR08755 | H2O + hypoxanthine + O2 => H2O2 + xanthine | peroxisome | 1.17.3.2 | XDH | - Closed in the default model.
MAR04648 | H2O + NAD+ + xanthine => H+ + NADH + urate | peroxisome | 1.17.1.4 | XDH | 11246119, 12632927 Closed in the default model.
MAR04650 | H2O + O2 + xanthine => H2O2 + urate | peroxisome | 1.17.3.2 | XDH | 16087479, 1643670, 16756494, 18600557, 8343533 Closed in the default model.
MAR04016 | ADP + GTP => ATP + GDP | cytosol | 2.7.4.6 | NME1-NME2 or NME3 or NME4 or NME5 or NME7 or NME6 or NME1 or NME2 | 11768308 Closed in the default model.
MAR04018 | ADP + GTP => ATP + GDP | mitochondria | 2.7.4.6 | NME1-NME2 or NME3 or NME4 or NME5 or NME7 or NME6 or NME1 or NME2 | 11768308 Closed in the default model.
MAR04291 | ADP + ITP => ATP + IDP | cytosol | 2.7.4.6 | NME1-NME2 or NME3 or NME4 or NME5 or NME7 or NME6 or NME1 or NME2 | 11768308 Closed in the default model.
MAR04420 | ADP + dATP => ATP + dADP | mitochondria | 2.7.4.6 | NME1-NME2 or NME3 or NME4 or NME5 or NME7 or NME6 or NME1 or NME2 | 11768308 Closed in the default model.
MAR04572 | ADP + dGTP => ATP + dGDP | mitochondria | 2.7.4.6 | NME1-NME2 or NME3 or NME4 or NME5 or NME7 or NME6 or NME1 or NME2 | 11768308, 2546816, 2832402 Closed in the default model.

Genes: ENTPD2, ENTPD1, ENTPD3, CANT1, ENTPD5, ENTPD8, ENTPD4, ENTPD6, GUCY1B1, GUCY1A1, GUCY2C, ADCY2, GUCY2F, ADCY7, ADCY4, GUCY2D, ADCY3, ADCY10, GUCY1A2, ADCY8, NPR2, ADCY9, ADCY1, NPR1, ADCY5, ADCY6, AK2, AK6, AK1, AK7, AK3, AK5, AK9, AK4, AK8, TAF9, ACP3, NT5C2, NT5C1A, NT5C3A, NT5C, NT5E, NT5C3B, RBAK, NT5C1B, NT5M, NT5C1B-RDH14, ADK, DCK, PDE4A, PDE8A, PDE6C, PDE4C, PDE10A, PDE8B, PDE4D, PDE1A, PDE1B, PDE11A, PDE6A, PDE6B, IL18BP, PDE5A, PDE6H, PDE3B, PDE1C, PDE6D, PDE9A, PDE7B, PDE3A, PDE4B, PDE6G, PDE2A, PDE7A, GUK1, ATIC, IMPDH1, IMPDH2, ADSS2, ADSS1, GMPS, AMPD2, AMPD1, AMPD3, APRT, ITPA, PKM, PKLR, PPAT, TNRC6B, ADSL, HPRT1, GMPR2, GMPR, ACADVL, ACOX3, ACADM, ACAD8, ACAD9, ADA2, ADA, HKDC1, HK1, HK2, HK3, GDA, XDH, PNP, DGUOK, TYMP, RRM2B, TXN2, RRM1, RRM2, TXN, GART, PAICS, PFAS, UCK1, UCK2, UCKL1, PRDX6, EPX, PXDN, PXDNL, LPO, TRPM2, NUDT5, ADPRM, NUDT9, NME1-NME2, NME3, NME4, NME5, NME7, NME6, NME1, NME2

Subsystem: Purine metabolism